Transport, periplasmatic in Escherichia coli EC1864 (part 1 of 6)
Subsystem of AGORA2 Escherichia coli EC1864, a genome-scale metabolic model of Escherichia coli EC1864, version 2.01. It holds 1142 reactions.

- 1,5-Diaminopentane [extracellular space] <=> 1,5-Diaminopentane [periplasm]. 1,5-Diaminopentane diffusion extracellular to periplasm, no gene assigned.
- 1,5-Diaminopentane [cytosol] + H+ [periplasm] + L-lysine [periplasm] <=> 1,5-Diaminopentane [periplasm] + H+ [cytosol] + L-lysine [cytosol]. Lysine/Cadaverine antiporter, periplasmatic, no gene assigned.
- H+ [periplasm] + L-lysine [periplasm] <=> H+ [cytosol] + L-lysine [cytosol]. L-lysine reversible transport via proton symport, periplasmatic, no gene assigned.
- H+ [periplasm] + L-lysine [cytosol] => H+ [cytosol] + L-lysine [periplasm]. L-lysine transport out via proton antiport (cytoplasm to extracellular), periplasmatic, no gene assigned.
- L-lysine [extracellular space] <=> L-lysine [periplasm]. L-lysine diffusion extracellular to periplasm, no gene assigned.
- 1,5-Diaminopentane [cytosol] => 1,5-Diaminopentane [periplasm]. 1,5-Diaminopentane (cadaverine) export, periplasmatic, no gene assigned.
- 1-hydroxy S-ibuprofen-glucuronide [extracellular space] <=> 1-hydroxy S-ibuprofen-glucuronide [periplasm]. 1-hydroxy S-ibuprofen-glucuronide diffusion extracellular to periplasm, no gene assigned.
- 1-hydroxy S-ibuprofen-glucuronide [periplasm] + H+ [periplasm] => 1-hydroxy S-ibuprofen-glucuronide [cytosol] + H+ [cytosol]. Glucuronate transport in via proton symport (in),1-hydroxy S-ibuprofen-glucuronide, periplasmatic, no gene assigned.
- 1-hydroxy S-ibuprofen [cytosol] => 1-hydroxy S-ibuprofen [periplasm]. beta-glucuronidase reaction product export,1-hydroxy S-ibuprofen, periplasmatic, no gene assigned.
- 1-hydroxy S-ibuprofen [extracellular space] <=> 1-hydroxy S-ibuprofen [periplasm]. 1-hydroxy S-ibuprofen diffusion extracellular to periplasm, no gene assigned.
- 1-OH-midazolam-glucuronide [extracellular space] <=> 1-OH-midazolam-glucuronide [periplasm]. 1-OH-midazolam-glucuronide diffusion extracellular to periplasm, no gene assigned.
- 1-OH-midazolam-glucuronide [periplasm] + H+ [periplasm] => 1-OH-midazolam-glucuronide [cytosol] + H+ [cytosol]. Glucuronate transport in via proton symport 1-OH-midazolam-glucuronide, periplasmatic, no gene assigned.
- 1-OH-midazolam [cytosol] => 1-OH-midazolam [periplasm]. beta-glucuronidase reaction product export 1-OH-midazolam, periplasmatic, no gene assigned.
- 1-OH-midazolam [extracellular space] <=> 1-OH-midazolam [periplasm]. 1-OH-midazolam diffusion extracellular to periplasm, no gene assigned.
- 2-Dehydro-3-deoxy-D-gluconate [extracellular space] <=> 2-Dehydro-3-deoxy-D-gluconate [periplasm]. 2-Dehydro-3-deoxy-D-gluconate diffusion extracellular to periplasm, no gene assigned.
- 2-Dehydro-3-deoxy-D-gluconate [periplasm] + H+ [periplasm] <=> 2-Dehydro-3-deoxy-D-gluconate [cytosol] + H+ [cytosol]. 2-dehydro-3-deoxy-D-gluconate transport via proton symport, reversible, periplasmatic, no gene assigned.
- 2-Demethylmenaquinone 8 [extracellular space] <=> 2-Demethylmenaquinone 8 [periplasm]. 2-Demethylmenaquinone 8 diffusion extracellular to periplasm, no gene assigned.
- 2-Demethylmenaquinone 8 [periplasm] + ATP [cytosol] + H2O [cytosol] => 2-Demethylmenaquinone 8 [cytosol] + ADP [cytosol] + H+ [cytosol] + phosphate [cytosol]. 2-Demethylmenaquinone 8 uptake via ABC transporter, periplasmatic, no gene assigned.
- 2-hydroxy-atorvastatin-acyl-glucuronide [extracellular space] <=> 2-hydroxy-atorvastatin-acyl-glucuronide [periplasm]. 2-hydroxy-atorvastatin-acyl-glucuronide diffusion extracellular to periplasm, no gene assigned.
- 2-hydroxy-atorvastatin-acyl-glucuronide [periplasm] + H+ [periplasm] => 2-hydroxy-atorvastatin-acyl-glucuronide [cytosol] + H+ [cytosol]. Glucuronate transport in via proton symport 2-hydroxy-atorvastatin-acyl-glucuronide, periplasmatic, no gene assigned.
- 2-hydroxy-atorvastatin-acid / ortho-hydroxy-atorvastatin acid [cytosol] => 2-hydroxy-atorvastatin-acid / ortho-hydroxy-atorvastatin acid [periplasm]. beta-glucuronidase reaction product export 2-hydroxy-atorvastatin-acid / ortho-hydroxy-atorvastatin acid, periplasmatic, no gene assigned.
- 2-hydroxy-atorvastatin-acid / ortho-hydroxy-atorvastatin acid [extracellular space] <=> 2-hydroxy-atorvastatin-acid / ortho-hydroxy-atorvastatin acid [periplasm]. 2-hydroxy-atorvastatin-acid / ortho-hydroxy-atorvastatin acid diffusion extracellular to periplasm, no gene assigned.
- 2-hydroxy-atorvastatin-lactone-glucuronide [extracellular space] <=> 2-hydroxy-atorvastatin-lactone-glucuronide [periplasm]. 2-hydroxy-atorvastatin-lactone-glucuronide diffusion extracellular to periplasm, no gene assigned.
- 2-hydroxy-atorvastatin-lactone-glucuronide [periplasm] + H+ [periplasm] => 2-hydroxy-atorvastatin-lactone-glucuronide [cytosol] + H+ [cytosol]. Glucuronate transport in via proton symport 2-hydroxy-atorvastatin-lactone-glucuronide, periplasmatic, no gene assigned.
- 2-hydroxy-atorvastatin-lactone / ortho-hydroxy-atorvastatin lactone [cytosol] => 2-hydroxy-atorvastatin-lactone / ortho-hydroxy-atorvastatin lactone [periplasm]. beta-glucuronidase reaction product export 2-hydroxy-atorvastatin-lactone / ortho-hydroxy-atorvastatin lactone, periplasmatic, no gene assigned.
- 2-hydroxy-atorvastatin-lactone / ortho-hydroxy-atorvastatin lactone [extracellular space] <=> 2-hydroxy-atorvastatin-lactone / ortho-hydroxy-atorvastatin lactone [periplasm]. 2-hydroxy-atorvastatin-lactone / ortho-hydroxy-atorvastatin lactone diffusion extracellular to periplasm, no gene assigned.
- 2-hydroxy S-ibuprofen-glucuronide [extracellular space] <=> 2-hydroxy S-ibuprofen-glucuronide [periplasm]. 2-hydroxy S-ibuprofen-glucuronide diffusion extracellular to periplasm, no gene assigned.
- 2-hydroxy S-ibuprofen-glucuronide [periplasm] + H+ [periplasm] => 2-hydroxy S-ibuprofen-glucuronide [cytosol] + H+ [cytosol]. Glucuronate transport in via proton symport (in),2-hydroxy S-ibuprofen-glucuronide, periplasmatic, no gene assigned.
- 2-hydroxy-S-ibuprofen [cytosol] => 2-hydroxy-S-ibuprofen [periplasm]. beta-glucuronidase reaction product export,2-hydroxy-S-ibuprofen, periplasmatic, no gene assigned.
- 2-hydroxy-S-ibuprofen [extracellular space] <=> 2-hydroxy-S-ibuprofen [periplasm]. 2-hydroxy-S-ibuprofen diffusion extracellular to periplasm, no gene assigned.
- 2-Oxobutanoate [extracellular space] <=> 2-Oxobutanoate [periplasm]. 2-Oxobutanoate diffusion extracellular to periplasm, no gene assigned.
- 2-Oxobutanoate [periplasm] + H+ [periplasm] <=> 2-Oxobutanoate [cytosol] + H+ [cytosol]. 2-Oxobutanoate transport via proton symport, reversible, periplasmatic, no gene assigned.
- 2-Hydroxy Carbamazepine Glucuronide [extracellular space] <=> 2-Hydroxy Carbamazepine Glucuronide [periplasm]. 2-Hydroxy Carbamazepine Glucuronide diffusion extracellular to periplasm, no gene assigned.
- 2-Hydroxy Carbamazepine Glucuronide [periplasm] + H+ [periplasm] => 2-Hydroxy Carbamazepine Glucuronide [cytosol] + H+ [cytosol]. Glucuronate transport in via proton symport 2-Hydroxy Carbamazepine Glucuronide, periplasmatic, no gene assigned.
- 2-Hydroxycarbamazepine [cytosol] => 2-Hydroxycarbamazepine [periplasm]. beta-glucuronidase reaction product export 2-Hydroxycarbamazepine, periplasmatic, no gene assigned.
- 2-Hydroxycarbamazepine [extracellular space] <=> 2-Hydroxycarbamazepine [periplasm]. 2-Hydroxycarbamazepine diffusion extracellular to periplasm, no gene assigned.
- 2-Hydroxymetronidazole Glucuronide [extracellular space] <=> 2-Hydroxymetronidazole Glucuronide [periplasm]. 2-Hydroxymetronidazole Glucuronide diffusion extracellular to periplasm, no gene assigned.
- 2-Hydroxymetronidazole Glucuronide [periplasm] + H+ [periplasm] => 2-Hydroxymetronidazole Glucuronide [cytosol] + H+ [cytosol]. Glucuronate transport in via proton symport 2-Hydroxymetronidazole Glucuronide, periplasmatic, no gene assigned.
- 2-Hydroxymetronidazole [cytosol] => 2-Hydroxymetronidazole [periplasm]. beta-glucuronidase reaction product export 2-Hydroxymetronidazole, periplasmatic, no gene assigned.
- 2-Hydroxymetronidazole [extracellular space] <=> 2-Hydroxymetronidazole [periplasm]. 2-Hydroxymetronidazole diffusion extracellular to periplasm, no gene assigned.
- L-dopa [extracellular space] <=> L-dopa [periplasm]. L-dopa diffusion extracellular to periplasm, no gene assigned.
- L-dopa [periplasm] + Dopamine [cytosol] <=> L-dopa [cytosol] + Dopamine [periplasm]. L-Dopa/Dopamine antiport, periplasmatic, no gene assigned.
- Dopamine [extracellular space] <=> Dopamine [periplasm]. Dopamine diffusion extracellular to periplasm, no gene assigned.
- 3-hydroxy S-ibuprofen-glucuronide [extracellular space] <=> 3-hydroxy S-ibuprofen-glucuronide [periplasm]. 3-hydroxy S-ibuprofen-glucuronide diffusion extracellular to periplasm, no gene assigned.
- 3-hydroxy S-ibuprofen-glucuronide [periplasm] + H+ [periplasm] => 3-hydroxy S-ibuprofen-glucuronide [cytosol] + H+ [cytosol]. Glucuronate transport in via proton symport (in),3-hydroxy S-ibuprofen-glucuronide, periplasmatic, no gene assigned.
- 3-hydroxy S-ibuprofen [cytosol] => 3-hydroxy S-ibuprofen [periplasm]. beta-glucuronidase reaction product export,3-hydroxy S-ibuprofen, periplasmatic, no gene assigned.
- 3-hydroxy S-ibuprofen [extracellular space] <=> 3-hydroxy S-ibuprofen [periplasm]. 3-hydroxy S-ibuprofen diffusion extracellular to periplasm, no gene assigned.
- 3-methoxy-acetaminophen [cytosol] => 3-methoxy-acetaminophen [periplasm]. beta-glucuronidase reaction product export 3-methoxy-acetaminophen, periplasmatic, no gene assigned.
- 3-methoxy-acetaminophen [extracellular space] <=> 3-methoxy-acetaminophen [periplasm]. 3-methoxy-acetaminophen diffusion extracellular to periplasm, no gene assigned.
- 3-Hydroxy Carbamazepine Glucuronide [extracellular space] <=> 3-Hydroxy Carbamazepine Glucuronide [periplasm]. 3-Hydroxy Carbamazepine Glucuronide diffusion extracellular to periplasm, no gene assigned.
- 3-Hydroxy Carbamazepine Glucuronide [periplasm] + H+ [periplasm] => 3-Hydroxy Carbamazepine Glucuronide [cytosol] + H+ [cytosol]. Glucuronate transport in via proton symport 3-Hydroxy Carbamazepine Glucuronide, periplasmatic, no gene assigned.
- 3-Hydroxycarbamazepine [cytosol] => 3-Hydroxycarbamazepine [periplasm]. beta-glucuronidase reaction product export 3-Hydroxycarbamazepine, periplasmatic, no gene assigned.
- 3-Hydroxycarbamazepine [extracellular space] <=> 3-Hydroxycarbamazepine [periplasm]. 3-Hydroxycarbamazepine diffusion extracellular to periplasm, no gene assigned.
- 3-Hydroxydesloratadine Glucuronide [extracellular space] <=> 3-Hydroxydesloratadine Glucuronide [periplasm]. 3-Hydroxydesloratadine Glucuronide diffusion extracellular to periplasm, no gene assigned.
- 3-Hydroxydesloratadine Glucuronide [periplasm] + H+ [periplasm] => 3-Hydroxydesloratadine Glucuronide [cytosol] + H+ [cytosol]. Glucuronate transport in via proton symport 3-Hydroxydesloratadine Glucuronide, periplasmatic, no gene assigned.
- 3-Hydroxydesloratadine [cytosol] => 3-Hydroxydesloratadine [periplasm]. beta-glucuronidase reaction product export 3-Hydroxydesloratadine, periplasmatic, no gene assigned.
- 3-Hydroxydesloratadine [extracellular space] <=> 3-Hydroxydesloratadine [periplasm]. 3-Hydroxydesloratadine diffusion extracellular to periplasm, no gene assigned.
- 3-Hydroxy N-Desethylamiodarone Glucuronide (3-Hydroxy_MDEA_Glc) (M15) [extracellular space] <=> 3-Hydroxy N-Desethylamiodarone Glucuronide (3-Hydroxy_MDEA_Glc) (M15) [periplasm]. 3-Hydroxy N-Desethylamiodarone Glucuronide (3-Hydroxy_MDEA_Glc) (M15) diffusion extracellular to periplasm, no gene assigned.
- 3-Hydroxy N-Desethylamiodarone Glucuronide (3-Hydroxy_MDEA_Glc) (M15) [periplasm] + H+ [periplasm] => 3-Hydroxy N-Desethylamiodarone Glucuronide (3-Hydroxy_MDEA_Glc) (M15) [cytosol] + H+ [cytosol]. Glucuronate transport in via proton symport 3-Hydroxy N-Desethylamiodarone Glucuronide (3-Hydroxy_MDEA_Glc) (M15), periplasmatic, no gene assigned.
- 3-Hydroxy N-Desethylamiodarone (3-Hydroxy_MDEA) (M8) [cytosol] => 3-Hydroxy N-Desethylamiodarone (3-Hydroxy_MDEA) (M8) [periplasm]. beta-glucuronidase reaction product export 3-Hydroxy N-Desethylamiodarone (3-Hydroxy_MDEA) (M8), periplasmatic, no gene assigned.
- 3-Hydroxy N-Desethylamiodarone (3-Hydroxy_MDEA) (M8) [extracellular space] <=> 3-Hydroxy N-Desethylamiodarone (3-Hydroxy_MDEA) (M8) [periplasm]. 3-Hydroxy N-Desethylamiodarone (3-Hydroxy_MDEA) (M8) diffusion extracellular to periplasm, no gene assigned.
- 3-Hydroxymorphinan O-Glucuronide [extracellular space] <=> 3-Hydroxymorphinan O-Glucuronide [periplasm]. 3-Hydroxymorphinan O-Glucuronide diffusion extracellular to periplasm, no gene assigned.
- 3-Hydroxymorphinan O-Glucuronide [periplasm] + H+ [periplasm] => 3-Hydroxymorphinan O-Glucuronide [cytosol] + H+ [cytosol]. Glucuronate transport in via proton symport 3-Hydroxymorphinan O-Glucuronide, periplasmatic, no gene assigned.
- 3-Hydroxymorphinan [cytosol] => 3-Hydroxymorphinan [periplasm]. beta-glucuronidase reaction product export 3-Hydroxymorphinan, periplasmatic, no gene assigned.
- 3-Hydroxymorphinan [extracellular space] <=> 3-Hydroxymorphinan [periplasm]. 3-Hydroxymorphinan diffusion extracellular to periplasm, no gene assigned.
- 4-Aminobutanoate [extracellular space] <=> 4-Aminobutanoate [periplasm]. 4-Aminobutanoate diffusion extracellular to periplasm, no gene assigned.
- 4-Aminobutanoate [periplasm] + H+ [periplasm] => 4-Aminobutanoate [cytosol] + H+ [cytosol]. 4-aminobutyrate reversible transport in via proton symport, irreversible, periplasmatic, no gene assigned.
- 4-Aminobutanoate [cytosol] + L-glutamate [periplasm] <=> 4-Aminobutanoate [periplasm] + L-glutamate [cytosol]. 4-aminobutyrate/glutamate antiport, periplasmatic, no gene assigned.
- 4-Aminobenzoate [extracellular space] <=> 4-Aminobenzoate [periplasm]. 4-Aminobenzoate diffusion extracellular to periplasm, no gene assigned.
- 4-Aminobenzoate [periplasm] + H+ [periplasm] => 4-Aminobenzoate [cytosol] + H+ [cytosol]. 4-aminobenzoic acid transport via proton symport, periplasmatic, no gene assigned.
- 4-Dehydroxytempol 1-O-Glucuronide [extracellular space] <=> 4-Dehydroxytempol 1-O-Glucuronide [periplasm]. 4-Dehydroxytempol 1-O-Glucuronide diffusion extracellular to periplasm, no gene assigned.
- 4-Dehydroxytempol 1-O-Glucuronide [periplasm] + H+ [periplasm] => 4-Dehydroxytempol 1-O-Glucuronide [cytosol] + H+ [cytosol]. Glucuronate transport in via proton symport 4-Dehydroxytempol 1-O-Glucuronide, periplasmatic, no gene assigned.
- 4-Dehydroxytempol [cytosol] => 4-Dehydroxytempol [periplasm]. beta-glucuronidase reaction product export 4-Dehydroxytempol, periplasmatic, no gene assigned.
- 4-Dehydroxytempol [extracellular space] <=> 4-Dehydroxytempol [periplasm]. 4-Dehydroxytempol diffusion extracellular to periplasm, no gene assigned.
- 4-OH-midazolam-glucuronide [extracellular space] <=> 4-OH-midazolam-glucuronide [periplasm]. 4-OH-midazolam-glucuronide diffusion extracellular to periplasm, no gene assigned.
- 4-OH-midazolam-glucuronide [periplasm] + H+ [periplasm] => 4-OH-midazolam-glucuronide [cytosol] + H+ [cytosol]. Glucuronate transport in via proton symport 4-OH-midazolam-glucuronide, periplasmatic, no gene assigned.
- 4-OH-midazolam [cytosol] => 4-OH-midazolam [periplasm]. beta-glucuronidase reaction product export 4-OH-midazolam, periplasmatic, no gene assigned.
- 4-OH-midazolam [extracellular space] <=> 4-OH-midazolam [periplasm]. 4-OH-midazolam diffusion extracellular to periplasm, no gene assigned.
- 4-Hydroxydiclofenac Glucuronide [extracellular space] <=> 4-Hydroxydiclofenac Glucuronide [periplasm]. 4-Hydroxydiclofenac Glucuronide diffusion extracellular to periplasm, no gene assigned.
- 4-Hydroxydiclofenac Glucuronide [periplasm] + H+ [periplasm] => 4-Hydroxydiclofenac Glucuronide [cytosol] + H+ [cytosol]. Glucuronate transport in via proton symport 4-Hydroxydiclofenac Glucuronide, periplasmatic, no gene assigned.
- 4-Hydroxydiclofenac [cytosol] => 4-Hydroxydiclofenac [periplasm]. beta-glucuronidase reaction product export 4-Hydroxydiclofenac, periplasmatic, no gene assigned.
- 4-Hydroxydiclofenac [extracellular space] <=> 4-Hydroxydiclofenac [periplasm]. 4-Hydroxydiclofenac diffusion extracellular to periplasm, no gene assigned.
- 4-Hydroxybenzyl Ketoprofen Glucuronide [extracellular space] <=> 4-Hydroxybenzyl Ketoprofen Glucuronide [periplasm]. 4-Hydroxybenzyl Ketoprofen Glucuronide diffusion extracellular to periplasm, no gene assigned.
- 4-Hydroxybenzyl Ketoprofen Glucuronide [periplasm] + H+ [periplasm] => 4-Hydroxybenzyl Ketoprofen Glucuronide [cytosol] + H+ [cytosol]. Glucuronate transport in via proton symport 4-Hydroxybenzyl Ketoprofen Glucuronide, periplasmatic, no gene assigned.
- 4-Hydroxybenzyl Ketoprofen [cytosol] => 4-Hydroxybenzyl Ketoprofen [periplasm]. beta-glucuronidase reaction product export 4-Hydroxybenzyl Ketoprofen, periplasmatic, no gene assigned.
- 4-Hydroxybenzyl Ketoprofen [extracellular space] <=> 4-Hydroxybenzyl Ketoprofen [periplasm]. 4-Hydroxybenzyl Ketoprofen diffusion extracellular to periplasm, no gene assigned.
- 4-Hydroxy Levamisole Glucuronide [extracellular space] <=> 4-Hydroxy Levamisole Glucuronide [periplasm]. 4-Hydroxy Levamisole Glucuronide diffusion extracellular to periplasm, no gene assigned.
- 4-Hydroxy Levamisole Glucuronide [periplasm] + H+ [periplasm] => 4-Hydroxy Levamisole Glucuronide [cytosol] + H+ [cytosol]. Glucuronate transport in via proton symport 4-Hydroxy Levamisole Glucuronide, periplasmatic, no gene assigned.
- 4-Hydroxy Levamisole (M1) [cytosol] => 4-Hydroxy Levamisole (M1) [periplasm]. beta-glucuronidase reaction product export 4-Hydroxy Levamisole (M1), periplasmatic, no gene assigned.
- 4-Hydroxy Levamisole (M1) [extracellular space] <=> 4-Hydroxy Levamisole (M1) [periplasm]. 4-Hydroxy Levamisole (M1) diffusion extracellular to periplasm, no gene assigned.
- 4-Hydroxymethamphetamine Glucuronide [extracellular space] <=> 4-Hydroxymethamphetamine Glucuronide [periplasm]. 4-Hydroxymethamphetamine Glucuronide diffusion extracellular to periplasm, no gene assigned.
- 4-Hydroxymethamphetamine Glucuronide [periplasm] + H+ [periplasm] => 4-Hydroxymethamphetamine Glucuronide [cytosol] + H+ [cytosol]. Glucuronate transport in via proton symport 4-Hydroxymethamphetamine Glucuronide, periplasmatic, no gene assigned.
- 4-Hydroxymethamphetamine [cytosol] => 4-Hydroxymethamphetamine [periplasm]. beta-glucuronidase reaction product export 4-Hydroxymethamphetamine, periplasmatic, no gene assigned.
- 4-Hydroxymethamphetamine [extracellular space] <=> 4-Hydroxymethamphetamine [periplasm]. 4-Hydroxymethamphetamine diffusion extracellular to periplasm, no gene assigned.
- 4-Hydroxypropranolol Glucuronide [extracellular space] <=> 4-Hydroxypropranolol Glucuronide [periplasm]. 4-Hydroxypropranolol Glucuronide diffusion extracellular to periplasm, no gene assigned.
- 4-Hydroxypropranolol Glucuronide [periplasm] + H+ [periplasm] => 4-Hydroxypropranolol Glucuronide [cytosol] + H+ [cytosol]. Glucuronate transport in via proton symport 4-Hydroxypropranolol Glucuronide, periplasmatic, no gene assigned.
- 4-Hydroxypropanolol [cytosol] => 4-Hydroxypropanolol [periplasm]. beta-glucuronidase reaction product export 4-Hydroxypropanolol, periplasmatic, no gene assigned.
- 4-Hydroxypropanolol [extracellular space] <=> 4-Hydroxypropanolol [periplasm]. 4-Hydroxypropanolol diffusion extracellular to periplasm, no gene assigned.
- 4-Hydroxy Triazolam Glucuronide [extracellular space] <=> 4-Hydroxy Triazolam Glucuronide [periplasm]. 4-Hydroxy Triazolam Glucuronide diffusion extracellular to periplasm, no gene assigned.
- 4-Hydroxy Triazolam Glucuronide [periplasm] + H+ [periplasm] => 4-Hydroxy Triazolam Glucuronide [cytosol] + H+ [cytosol]. Glucuronate transport in via proton symport 4-Hydroxy Triazolam Glucuronide, periplasmatic, no gene assigned.
- 4-Hydroxytriazolam [cytosol] => 4-Hydroxytriazolam [periplasm]. beta-glucuronidase reaction product export 4-Hydroxytriazolam, periplasmatic, no gene assigned.
- 4-Hydroxytriazolam [extracellular space] <=> 4-Hydroxytriazolam [periplasm]. 4-Hydroxytriazolam diffusion extracellular to periplasm, no gene assigned.
- 4-Hydroxyvoriconazole Glucuronide [extracellular space] <=> 4-Hydroxyvoriconazole Glucuronide [periplasm]. 4-Hydroxyvoriconazole Glucuronide diffusion extracellular to periplasm, no gene assigned.
- 4-Hydroxyvoriconazole Glucuronide [periplasm] + H+ [periplasm] => 4-Hydroxyvoriconazole Glucuronide [cytosol] + H+ [cytosol]. Glucuronate transport in via proton symport 4-Hydroxyvoriconazole Glucuronide, periplasmatic, no gene assigned.
- 4-Hydroxyvoriconazole [cytosol] => 4-Hydroxyvoriconazole [periplasm]. beta-glucuronidase reaction product export 4-Hydroxyvoriconazole, periplasmatic, no gene assigned.
- 4-Hydroxyvoriconazole [extracellular space] <=> 4-Hydroxyvoriconazole [periplasm]. 4-Hydroxyvoriconazole diffusion extracellular to periplasm, no gene assigned.
- 5-Aminosalicylic Acid (Mesalamine) [extracellular space] <=> 5-Aminosalicylic Acid (Mesalamine) [periplasm]. 5-aminosalicylic acid (Mesalamine) diffusion extracellular to periplasm, no gene assigned.
- 5-Aminosalicylic Acid (Mesalamine) [periplasm] <=> 5-Aminosalicylic Acid (Mesalamine) [cytosol]. 5-aminosalicylic acid permease, periplasmatic, no gene assigned.
- 5-Fluorouracil [extracellular space] <=> 5-Fluorouracil [periplasm]. 5-Fluorouracil diffusion extracellular to periplasm, no gene assigned.
- 5-Fluorouracil [periplasm] <=> 5-Fluorouracil [cytosol]. 5-Fluorouracil transport via Faciliated Diffusion, periplasmatic, no gene assigned.
- 5-Methyltetrahydrofolate [extracellular space] <=> 5-Methyltetrahydrofolate [periplasm]. 5-Methyltetrahydrofolate diffusion extracellular to periplasm, no gene assigned.
- 5-hydroxy-fluvastatin-glucuronide [extracellular space] <=> 5-hydroxy-fluvastatin-glucuronide [periplasm]. 5-hydroxy-fluvastatin-glucuronide diffusion extracellular to periplasm, no gene assigned.
- 5-hydroxy-fluvastatin-glucuronide [periplasm] + H+ [periplasm] => 5-hydroxy-fluvastatin-glucuronide [cytosol] + H+ [cytosol]. Glucuronate transport in via proton symport 5-hydroxy-fluvastatin-glucuronide, periplasmatic, no gene assigned.
- 5-hydroxy-fluvastatin [cytosol] => 5-hydroxy-fluvastatin [periplasm]. beta-glucuronidase reaction product export 5-hydroxy-fluvastatin, periplasmatic, no gene assigned.
- 5-hydroxy-fluvastatin [extracellular space] <=> 5-hydroxy-fluvastatin [periplasm]. 5-hydroxy-fluvastatin diffusion extracellular to periplasm, no gene assigned.
- 5-Hydroxy-Sulfapyridine-O-Glucuronide [extracellular space] <=> 5-Hydroxy-Sulfapyridine-O-Glucuronide [periplasm]. 5-Hydroxy-Sulfapyridine-O-Glucuronide diffusion extracellular to periplasm, no gene assigned.
- 5-Hydroxy-Sulfapyridine-O-Glucuronide [periplasm] + H+ [periplasm] => 5-Hydroxy-Sulfapyridine-O-Glucuronide [cytosol] + H+ [cytosol]. Glucuronate transport in via proton symport 5-Hydroxy-Sulfapyridine-O-Glucuronide, periplasmatic, no gene assigned.
- 5-Hydroxy-Sulfapyridine [cytosol] => 5-Hydroxy-Sulfapyridine [periplasm]. beta-glucuronidase reaction product export 5-Hydroxy-Sulfapyridine, periplasmatic, no gene assigned.
- 5-Hydroxy-Sulfapyridine [extracellular space] <=> 5-Hydroxy-Sulfapyridine [periplasm]. 5-Hydroxy-Sulfapyridine diffusion extracellular to periplasm, no gene assigned.
- 6-beta-OH-gliclazide-glucuronide [extracellular space] <=> 6-beta-OH-gliclazide-glucuronide [periplasm]. 6-beta-OH-gliclazide-glucuronide diffusion extracellular to periplasm, no gene assigned.
- 6-beta-OH-gliclazide-glucuronide [periplasm] + H+ [periplasm] => 6-beta-OH-gliclazide-glucuronide [cytosol] + H+ [cytosol]. Glucuronate transport in via proton symport 6-beta-OH-gliclazide-glucuronide, periplasmatic, no gene assigned.
- 6-beta-OH-gliclazide [cytosol] => 6-beta-OH-gliclazide [periplasm]. beta-glucuronidase reaction product export 6-beta-OH-gliclazide, periplasmatic, no gene assigned.
- 6-beta-OH-gliclazide [extracellular space] <=> 6-beta-OH-gliclazide [periplasm]. 6-beta-OH-gliclazide diffusion extracellular to periplasm, no gene assigned.
- 6-hydroxy-fluvastatin-glucuronide [extracellular space] <=> 6-hydroxy-fluvastatin-glucuronide [periplasm]. 6-hydroxy-fluvastatin-glucuronide diffusion extracellular to periplasm, no gene assigned.
- 6-hydroxy-fluvastatin-glucuronide [periplasm] + H+ [periplasm] => 6-hydroxy-fluvastatin-glucuronide [cytosol] + H+ [cytosol]. Glucuronate transport in via proton symport 6-hydroxy-fluvastatin-glucuronide, periplasmatic, no gene assigned.
- 6-hydroxy-fluvastatin [cytosol] => 6-hydroxy-fluvastatin [periplasm]. beta-glucuronidase reaction product export 6-hydroxy-fluvastatin, periplasmatic, no gene assigned.
- 6-hydroxy-fluvastatin [extracellular space] <=> 6-hydroxy-fluvastatin [periplasm]. 6-hydroxy-fluvastatin diffusion extracellular to periplasm, no gene assigned.
- 7-Aminoclonazepam [extracellular space] <=> 7-Aminoclonazepam [periplasm]. 7-Aminoclonazepam diffusion extracellular to periplasm, no gene assigned.
- 7-beta-OH-gliclazide-glucuronide [extracellular space] <=> 7-beta-OH-gliclazide-glucuronide [periplasm]. 7-beta-OH-gliclazide-glucuronide diffusion extracellular to periplasm, no gene assigned.
- 7-beta-OH-gliclazide-glucuronide [periplasm] + H+ [periplasm] => 7-beta-OH-gliclazide-glucuronide [cytosol] + H+ [cytosol]. Glucuronate transport in via proton symport (in),7-beta-OH-gliclazide-glucuronide, periplasmatic, no gene assigned.
- 7-beta-OH-gliclazide [cytosol] => 7-beta-OH-gliclazide [periplasm]. beta-glucuronidase reaction product export,7-beta-OH-gliclazide, periplasmatic, no gene assigned.
- 7-beta-OH-gliclazide [extracellular space] <=> 7-beta-OH-gliclazide [periplasm]. 7-beta-OH-gliclazide diffusion extracellular to periplasm, no gene assigned.
- 7-Dehydrochenodeoxycholate [extracellular space] <=> 7-Dehydrochenodeoxycholate [periplasm]. 7-Dehydrochenodeoxycholate diffusion extracellular to periplasm, no gene assigned.
- 3alpha,12alpha-Dihydroxy-7-oxo-5beta-cholanate [extracellular space] <=> 3alpha,12alpha-Dihydroxy-7-oxo-5beta-cholanate [periplasm]. 3alpha,12alpha-Dihydroxy-7-oxo-5beta-cholanate diffusion extracellular to periplasm, no gene assigned.
- 3alpha,12alpha-Dihydroxy-7-oxo-5beta-cholanate [periplasm] + H+ [periplasm] <=> 3alpha,12alpha-Dihydroxy-7-oxo-5beta-cholanate [cytosol] + H+ [cytosol]. Bile acid transport, 7-Dehydrocholate, periplasmatic, no gene assigned.
- 7-hydroxy-Efavirenz Glucuronide [extracellular space] <=> 7-hydroxy-Efavirenz Glucuronide [periplasm]. 7-hydroxy-Efavirenz Glucuronide diffusion extracellular to periplasm, no gene assigned.
- 7-hydroxy-Efavirenz Glucuronide [periplasm] + H+ [periplasm] => 7-hydroxy-Efavirenz Glucuronide [cytosol] + H+ [cytosol]. Glucuronate transport in via proton symport 7-hydroxy-Efavirenz Glucuronide, periplasmatic, no gene assigned.
- 7-hydroxy-Efavirenz [cytosol] => 7-hydroxy-Efavirenz [periplasm]. beta-glucuronidase reaction product export 7-hydroxy-Efavirenz, periplasmatic, no gene assigned.
- 7-hydroxy-Efavirenz [extracellular space] <=> 7-hydroxy-Efavirenz [periplasm]. 7-hydroxy-Efavirenz diffusion extracellular to periplasm, no gene assigned.
- 8,14-Dihydroxyefavirenz Glucuronide [extracellular space] <=> 8,14-Dihydroxyefavirenz Glucuronide [periplasm]. 8,14-Dihydroxyefavirenz Glucuronide diffusion extracellular to periplasm, no gene assigned.
- 8,14-Dihydroxyefavirenz Glucuronide [periplasm] + H+ [periplasm] => 8,14-Dihydroxyefavirenz Glucuronide [cytosol] + H+ [cytosol]. Glucuronate transport in via proton symport 8 14-Dihydroxyefavirenz Glucuronide, periplasmatic, no gene assigned.
- 8,14-Dihydroxyefavirenz [cytosol] => 8,14-Dihydroxyefavirenz [periplasm]. beta-glucuronidase reaction product export 8 14-Dihydroxyefavirenz, periplasmatic, no gene assigned.
- 8,14-Dihydroxyefavirenz [extracellular space] <=> 8,14-Dihydroxyefavirenz [periplasm]. 8,14-Dihydroxyefavirenz diffusion extracellular to periplasm, no gene assigned.
- 8-hydroxy-Efavirenz Glucuronide [extracellular space] <=> 8-hydroxy-Efavirenz Glucuronide [periplasm]. 8-hydroxy-Efavirenz Glucuronide diffusion extracellular to periplasm, no gene assigned.
- 8-hydroxy-Efavirenz Glucuronide [periplasm] + H+ [periplasm] => 8-hydroxy-Efavirenz Glucuronide [cytosol] + H+ [cytosol]. Glucuronate transport in via proton symport 8-hydroxy-Efavirenz Glucuronide, periplasmatic, no gene assigned.
- 8-hydroxy-Efavirenz [cytosol] => 8-hydroxy-Efavirenz [periplasm]. beta-glucuronidase reaction product export 8-hydroxy-Efavirenz, periplasmatic, no gene assigned.
- 8-hydroxy-Efavirenz [extracellular space] <=> 8-hydroxy-Efavirenz [periplasm]. 8-hydroxy-Efavirenz diffusion extracellular to periplasm, no gene assigned.
- N-Acetyl-5-Aminosalicylic Acid [cytosol] <=> N-Acetyl-5-Aminosalicylic Acid [periplasm]. N-Acetyl-5-Aminosalicylic Acid permease, periplasmatic, no gene assigned.
- N-Acetyl-5-Aminosalicylic Acid [extracellular space] <=> N-Acetyl-5-Aminosalicylic Acid [periplasm]. N-Acetyl-5-Aminosalicylic Acid diffusion extracellular to periplasm, no gene assigned.
- Acetaldehyde [extracellular space] <=> Acetaldehyde [periplasm]. acetaldehyde diffusion extracellular to periplasm, no gene assigned.
- Acetaldehyde [periplasm] <=> Acetaldehyde [cytosol]. Acetaldehyde Reversible Transport, periplasmatic, no gene assigned.
- N-acetyl-D-glucosamine [extracellular space] <=> N-acetyl-D-glucosamine [periplasm]. N-acetyl-D-glucosamine diffusion extracellular to periplasm, no gene assigned.
- N-acetyl-D-glucosamine [periplasm] + Phosphoenolpyruvate [cytosol] => N-acetyl-D-glucosamine 6-phosphate(2-) [cytosol] + Pyruvate [cytosol]. N-Acetyl-D-glucosamine transport via PEP:Pyr PTS, periplasmatic, no gene assigned.
- N-Acetylisoniazid [cytosol] <=> N-Acetylisoniazid [periplasm]. N-Acetylisoniazid permease, periplasmatic, no gene assigned.
- N-Acetylisoniazid [extracellular space] <=> N-Acetylisoniazid [periplasm]. N-Acetylisoniazid diffusion extracellular to periplasm, no gene assigned.
- Acetaminophen glucuronide [extracellular space] <=> Acetaminophen glucuronide [periplasm]. Acetaminophen glucuronide diffusion extracellular to periplasm, no gene assigned.
- Acetaminophen glucuronide [periplasm] + H+ [periplasm] => Acetaminophen glucuronide [cytosol] + H+ [cytosol]. Glucuronate transport in via proton symport Acetaminophen glucuronide, periplasmatic, no gene assigned.
- Acetaminophen Glucuronide [extracellular space] <=> Acetaminophen Glucuronide [periplasm]. Acetaminophen Glucuronide diffusion extracellular to periplasm, no gene assigned.
- Acetaminophen Glucuronide [periplasm] + H+ [periplasm] => Acetaminophen Glucuronide [cytosol] + H+ [cytosol]. Glucuronate transport in via proton symport Acetaminophen Glucuronide, periplasmatic, no gene assigned.
- acetaminophen/ paracetamol [cytosol] => acetaminophen/ paracetamol [periplasm]. beta-glucuronidase reaction product export Acetaminophen, periplasmatic, no gene assigned.
- acetaminophen/ paracetamol [extracellular space] <=> acetaminophen/ paracetamol [periplasm]. acetaminophen/ paracetamol diffusion extracellular to periplasm, no gene assigned.
- Acetyl 4-Aminobenzoylglycine Glucuronide [extracellular space] <=> Acetyl 4-Aminobenzoylglycine Glucuronide [periplasm]. Acetyl 4-Aminobenzoylglycine Glucuronide diffusion extracellular to periplasm, no gene assigned.
- Acetyl 4-Aminobenzoylglycine Glucuronide [periplasm] + H+ [periplasm] => Acetyl 4-Aminobenzoylglycine Glucuronide [cytosol] + H+ [cytosol]. Glucuronate transport in via proton symport Acetyl 4-Aminobenzoylglycine Glucuronide, periplasmatic, no gene assigned.
- Acetyl 4-Aminobenzoylglycine [cytosol] => Acetyl 4-Aminobenzoylglycine [periplasm]. beta-glucuronidase reaction product export Acetyl 4-Aminobenzoylglycine, periplasmatic, no gene assigned.
- Acetyl 4-Aminobenzoylglycine [extracellular space] <=> Acetyl 4-Aminobenzoylglycine [periplasm]. Acetyl 4-Aminobenzoylglycine diffusion extracellular to periplasm, no gene assigned.
- Acetate [extracellular space] <=> Acetate [periplasm]. acetate diffusion extracellular to periplasm, no gene assigned.
- Acetate [periplasm] <=> Acetate [cytosol]. acetate transporter, periplasmatic, no gene assigned.
- Adenosine [extracellular space] <=> Adenosine [periplasm]. Adenosine diffusion extracellular to periplasm, no gene assigned.
- Adenosine [periplasm] + H+ [periplasm] <=> Adenosine [cytosol] + H+ [cytosol]. Adenosine Transport Cnt3, periplasmatic, no gene assigned.
- Adenosylcobalamin [extracellular space] <=> Adenosylcobalamin [periplasm]. Adenosylcobalamin diffusion extracellular to periplasm, no gene assigned.
- Adenosylcobalamin [periplasm] + ATP [cytosol] + H2O [cytosol] => Adenosylcobalamin [cytosol] + ADP [cytosol] + H+ [cytosol] + phosphate [cytosol]. Adenosylcobalamin transport via ABC system, periplasmatic, no gene assigned.
- Adenosylcobalamin [cytosol] => Adenosylcobalamin [periplasm]. Release of B12 by SIMPle Diffusion, periplasmatic, no gene assigned.
- 2-Oxoglutarate [extracellular space] <=> 2-Oxoglutarate [periplasm]. 2-Oxoglutarate diffusion extracellular to periplasm, no gene assigned.
- 2-Oxoglutarate [periplasm] + H+ [periplasm] <=> 2-Oxoglutarate [cytosol] + H+ [cytosol]. 2-oxoglutarate reversible transport via symport, periplasmatic, no gene assigned.
- L-alanyl-L-aspartate [extracellular space] <=> L-alanyl-L-aspartate [periplasm]. L-alanyl-L-aspartate diffusion extracellular to periplasm, no gene assigned.
- L-alanyl-L-aspartate [periplasm] + ATP [cytosol] + H2O [cytosol] => ADP [cytosol] + L-alanyl-L-aspartate [cytosol] + H+ [cytosol] + phosphate [cytosol]. L-alanyl-L-aspartate transport via ABC system, periplasmatic, no gene assigned.